1316411.3 (emmamglass/PATHGENN): Vitamin B6 metabolism
Organism: Streptococcus sp. HSISS2
8 reactions and 6 genes.
The model file names no subsystems; reactions are grouped by the subsystem or pathway that their identifiers have in BiGG, VMH, KEGG or MetaCyc, so a group may be only a fragment of its pathway.
Identifiers like rhj:HZY79_12550 are KEGG genes, often of other species, which seem to stand in for this genome's matching genes.

1. NAD-dependent threonine 4-phosphate dehydrogenase (rxn03951_c), EC 1.1.1.262
   4-(Phosphonooxy)-threonine + NAD <-> 2-Amino-3-oxo-4-phosphonooxybutyrate + NADH + H+  (cytosol)
   Genes: rhj:HZY79_12550

2. rxn05116 (rxn05116_c)
   H+ + 2-Amino-3-oxo-4-phosphonooxybutyrate -> 3-Amino-2-oxopropyl phosphate + CO2  (cytosol)
   Genes: rhj:HZY79_12550

3. PYRIDOXINE-4-DEHYDROGENASE-RXN (rxn38275_c), EC 1.1.1.65
   Pyridoxol + NADP <-> Pyridoxal + NADPH + H+  (cytosol)
   Genes: riv:Riv7116_4829

4. Rxnbwi-11.D (rxn38691_c), EC 2.7.1.35
   ATP + Pyridoxal <-> Pyridoxal phosphate + ADP + H+  (cytosol)
   Genes: strs:SSAL8618_00980 or strs:SSAL8618_06285

5. 2.7.1.35 (Plastidal) (rxn38692_c), EC 2.7.1.-
   ATP + Pyridoxol <-> Pyridoxine phosphate + ADP + H+  (cytosol)
   Genes: strs:SSAL8618_00980 or strs:SSAL8618_06285

6. 2.7.1.35 (Plastidal) (rxn38694_c)
   PM + ATP <-> Pyridoxamine phosphate + ADP + H+  (cytosol)
   Genes: strs:SSAL8618_00980 or strs:SSAL8618_06285

7. O-Phospho-4-hydroxy-L-threonine:2-oxoglutarate aminotransferase (rxn03445_c), EC 2.6.1.52
   4-(Phosphonooxy)-threonine + 2-Oxoglutarate <-> 2-Oxo-3-hydroxy-4-phosphobutanoate + L-Glutamate  (cytosol)
   Genes: stc:str1529

8. O-Phospho-4-hydroxy-L-threonine phospho-lyase (adding water) (rxn03446_c), EC 4.2.3.1
   H2O + 4-(Phosphonooxy)-threonine -> 4-Hydroxy-L-threonine + Phosphate  (cytosol)
   Genes: stj:SALIVA_1946

Genes: rhj:HZY79_12550, riv:Riv7116_4829, strs:SSAL8618_00980, strs:SSAL8618_06285, stc:str1529, stj:SALIVA_1946